EMBL GEMs Kocuria rhizophila DC2201 DC2201 NBRC 103217: Fatty acid activation
Organism: Kocuria rhizophila DC2201 DC2201 NBRC 103217
3 reactions and 4 genes.
The model file names no subsystems; reactions are grouped by the subsystem or pathway that their identifiers have in BiGG, VMH, KEGG or MetaCyc, so a group may be only a fragment of its pathway.

1. Fatty acid  CoA ligase  hexadecanoate, EC 6.2.1.3
   ATP + CoA + Hexadecanoate (n-C16:0) => AMP + Palmitoyl-CoA (n-C16:0CoA) + Diphosphate  (cytosol)
   Genes: WP_012397426.1 or WP_012398570.1 or WP_012398618.1 or WP_012399348.1

2. Fatty acid  CoA ligase  hexadecenoate
   ATP + CoA + Hexadecenoate (n-C16:1) => AMP + Hexadecenoyl-CoA (n-C16:1CoA) + Diphosphate  (cytosol)
   Genes: WP_012397426.1 or WP_012398618.1 or WP_012399348.1

3. Fatty acid  CoA ligase  octadecenoate
   ATP + CoA + Octadecenoate (n-C18:1) => AMP + Octadecenoyl-CoA (n-C18:1CoA) + Diphosphate  (cytosol)
   Genes: WP_012397426.1 or WP_012398618.1 or WP_012399348.1

Genes: WP_012397426.1, WP_012398570.1, WP_012398618.1, WP_012399348.1